# Degradation of aromatic compounds - Listeria monocytogenes Lm60 (serotype 1/2a)
KEGG pathway lmom01220
Organism: Listeria monocytogenes Lm60 (serotype 1/2a) (Prokaryotes > Bacteria > Bacilli > Listeria)
Genes are placed on KEGG's reference pathway by orthology. The organism may not use every step.
Class: Pathway map

Microorganisms are known to be capable of degrading diverse chemical substances including man-made chemicals in the environment that are mostly aromatic compounds. This diagram illustrates combination patterns of reaction modules for biodegradation of aromatic compounds, consisting of three main types of ring dihydroxylation modules, followed by meta- or ortho-cleavage modules, together with an optional preprocessing module for converting methyl group to carboxyl group on the aromatic ring.

Reactions:
* Catechol => 2-Hydroxymuconate semialdehyde. Catechol + Oxygen <=> 2-Hydroxymuconate semialdehyde (R00816, EC 1.13.11.2). Catalysed by catechol 2,3-dioxygenase: IJ09_07110.
* 2-Hydroxymuconate <=> gamma-Oxalocrotonate (R03966, EC 5.3.2.6). Catalysed by 4-oxalocrotonate tautomerase: IJ09_11975.
* Acetaldehyde => Acetyl-CoA. Acetaldehyde + CoA + NAD+ <=> Acetyl-CoA + NADH + H+ (R00228, EC 1.2.1.10). Catalysed by acetaldehyde dehydrogenase / alcohol dehydrogenase: IJ09_01810.
* 4-Methylcatechol => 2-Hydroxy-5-methyl-cis,cis-muconic semialdehyde. 4-Methylcatechol + Oxygen <=> 2-Hydroxy-5-methyl-cis,cis-muconic semialdehyde (R05295, EC 1.13.11.2). Catalysed by catechol 2,3-dioxygenase: IJ09_07110.
* 2-Hydroxy-5-methyl-cis,cis-muconate <=> 2-Oxo-5-methyl-cis-muconate (R05389, EC 5.3.2.6). Catalysed by 4-oxalocrotonate tautomerase: IJ09_11975.
* 2,3-Dihydroxytoluene => 2-Hydroxy-6-keto-2,4-heptadienoate. 2,3-Dihydroxytoluene + Oxygen <=> 2-Hydroxy-6-keto-2,4-heptadienoate (R04089, EC 1.13.11.2). Catalysed by catechol 2,3-dioxygenase: IJ09_07110.
* 3-Vinylcatechol => 2-Hydroxy-6-oxoocta-2,4,7-trienoate. 3-Vinylcatechol + Oxygen <=> 2-Hydroxy-6-oxoocta-2,4,7-trienoate (R05404, EC 1.13.11.2). Catalysed by catechol 2,3-dioxygenase: IJ09_07110.
* 1-Hydroxymethylnaphthalene => 1-Naphthaldehyde. 1-Hydroxymethylnaphthalene + NAD+ <=> 1-Naphthaldehyde + NADH + H+ (R06917, EC 1.1.1.1). Catalysed by acetaldehyde dehydrogenase / alcohol dehydrogenase: IJ09_01810.
* (2-Naphthyl)methanol => 2-Naphthaldehyde. (2-Naphthyl)methanol + NAD+ <=> 2-Naphthaldehyde + NADH + H+ (R06927, EC 1.1.1.1). Catalysed by acetaldehyde dehydrogenase / alcohol dehydrogenase: IJ09_01810.
